One subsystem of filtered-Reactions.tbl (DriesClose/Validation-PaRMMoSaHN), a genome-scale metabolic model of an organism or community that the file does not name: 19 reactions and 2 genes.

- CoA + 3-Oxoadipyl-CoA → Acetyl-CoA + Succinyl-CoA in the cytosol. Succinyl-CoA:acetyl-CoA C-acyltransferase (EC 2.3.1.9, 2.3.1.16), encoded by EABAIN_08110 or EABAIN_09725.
- Acetyl-CoA + Propionyl-CoA ⇌ CoA + 2-Methylacetoacetyl-CoA in the cytosol. acetyl-CoA:propanoyl-CoA 2-C-acetyltransferase (EC 2.3.1.9, 2.3.1.16), encoded by EABAIN_08110 or EABAIN_09725.
- Acetyl-CoA + Butyryl-CoA ⇌ CoA + 3-Oxohexanoyl-CoA in the cytosol. butanoyl-CoA:acetyl-CoA C-butanoyltransferase (EC 2.3.1.9, 2.3.1.16), encoded by EABAIN_08110 or EABAIN_09725.
- Acetyl-CoA + Octanoyl-CoA ⇌ CoA + 3-Oxodecanoyl-CoA in the cytosol. Octanoyl-CoA:acetyl-CoA C-acyltransferase (EC 2.3.1.9, 2.3.1.16), encoded by EABAIN_08110 or EABAIN_09725.
- Acetyl-CoA + Myristoyl-CoA ⇌ CoA + 3-Oxopalmitoyl-CoA in the cytosol. myristoyl-CoA:acetylCoA C-myristoyltransferase (EC 2.3.1.9, 2.3.1.16), encoded by EABAIN_08110 or EABAIN_09725.
- Acetyl-CoA + Decanoyl-CoA ⇌ CoA + 3-Oxododecanoyl-CoA in the cytosol. Decanoyl-CoA:acetyl-CoA C-acyltransferase (EC 2.3.1.9, 2.3.1.16), encoded by EABAIN_08110 or EABAIN_09725.
- Acetyl-CoA + Hexanoyl-CoA ⇌ CoA + 3-Oxooctanoyl-CoA in the cytosol. Hexanoyl-CoA:acetyl-CoA C-acyltransferase (EC 2.3.1.9, 2.3.1.16), encoded by EABAIN_08110 or EABAIN_09725.
- CoA + Benzoyl acetyl-CoA ⇌ H+ + Acetyl-CoA + Benzoyl-CoA in the cytosol. rxn03796 (EC 2.3.1.9, 2.3.1.16), encoded by EABAIN_08110 or EABAIN_09725.
- Acetyl-CoA + Acyl-CoA ⇌ CoA + 3-Oxoacyl-CoA in the cytosol. Acyl-CoA:acetyl-CoA C-acyltransferase (EC 2.3.1.9, 2.3.1.16), encoded by EABAIN_08110 or EABAIN_09725.
- Acetyl-CoA + Lauroyl-CoA ⇌ CoA + 3-Oxotetradecanoyl-CoA in the cytosol. Lauroyl-CoA:acetyl-CoA C-acyltransferase (EC 2.3.1.9, 2.3.1.16), encoded by EABAIN_08110 or EABAIN_09725.
- Acetyl-CoA + OPC6-CoA ⇌ CoA + 3-Oxo-OPC8-CoA in the cytosol. rxn07681 (EC 2.3.1.9, 2.3.1.16), encoded by EABAIN_08110 or EABAIN_09725.
- Acetyl-CoA + OPC4-CoA ⇌ CoA + 3-Oxo-OPC6-CoA in the cytosol. rxn07685 (EC 2.3.1.9, 2.3.1.16), encoded by EABAIN_08110 or EABAIN_09725.
- Acetyl-CoA + (+)-7-Isojasmonic acid CoA ⇌ CoA + 3-Oxo-OPC4-CoA in the cytosol. rxn07689 (EC 2.3.1.9, 2.3.1.16), encoded by EABAIN_08110 or EABAIN_09725.
- Acetyl-CoA + (4Z,7Z,10Z,13Z,16Z,19Z)-Docosahexaenoyl-CoA ⇌ CoA + (6Z,9Z,12Z,15Z,18Z,21Z)-3-Oxotetracosahexa-6,9,12,15,18,21-enoyl-CoA in the cytosol. rxn07727 (EC 2.3.1.9, 2.3.1.16), encoded by EABAIN_08110 or EABAIN_09725.
- Acetyl-CoA + (4Z,7Z,10Z,13Z,16Z)-Docosapentaenoyl-CoA ⇌ CoA + (6Z,9Z,12Z,15Z,18Z)-3-Oxotetracosapenta-6,9,12,15,18-enoyl-CoA in the cytosol. rxn07743 (EC 2.3.1.9, 2.3.1.16), encoded by EABAIN_08110 or EABAIN_09725.
- CoA + 7-Methyl-3-oxo-6-octenoyl-CoA ⇌ Acetyl-CoA + 5-Methylhex-4-enoyl-CoA in the cytosol. 7-methyl-3-oxo-6-octenoyl-CoA:acetyl-CoA C-acyltransferase (EC 2.3.1.9, 2.3.1.16), encoded by EABAIN_08110 or EABAIN_09725.
- CoA + 5-Methyl-3-oxo-4-hexenoyl-CoA ⇌ H+ + Acetyl-CoA + Dimethylacryloyl-CoA in the cytosol. 3-methylcrotonyl-CoA:acetyl-CoA C-acyltransferase (EC 2.3.1.9, 2.3.1.16), encoded by EABAIN_08110 or EABAIN_09725.
- CoA + 3alpha,7alpha-Dihydroxy-5beta-24-oxocholestanoyl-CoA → Propionyl-CoA + Chenodeoxyglycocholoyl-CoA in the cytosol. acetyl-CoA C-acyltransferase, putative / 3-ketoacyl-CoA thiolase, putative (EC 2.3.1.9, 2.3.1.16), encoded by EABAIN_08110 or EABAIN_09725.
- CoA + 3-Oxostearoyl-CoA → H+ + Acetyl-CoA + Palmitoyl-CoA in the cytosol. 3-ketoacyl-CoA thiolase (EC 2.3.1.9, 2.3.1.16), encoded by EABAIN_08110 or EABAIN_09725.

Genes: EABAIN_08110, EABAIN_09725

Subsystem: docosahexaenoate biosynthesis III (6-desaturase, mammals)